R_gnavus (DriesClose/Validation-PaRMMoSaHN): D-fructuronate degradation
Organism: an organism or community that the file does not name
7 reactions and 8 genes.

1. D-Mannonate:NAD+ 5-oxidoreductase, EC 1.1.1.57
   NAD + D-Mannonate <-> H+ + NADH + D-Fructuronate  (cytosol)
   Genes: BPNJPA_12420

2. D-mannonate hydro-lyase, EC 4.2.1.8
   D-Mannonate -> H2O + 2-keto-3-deoxygluconate  (cytosol)
   Genes: BPNJPA_06310 or BPNJPA_12425

3. ATP:2-dehydro-3-deoxy-D-gluconate 6-phosphotransferase, EC 2.7.1.178, 2.7.1.45
   ATP + 2-keto-3-deoxygluconate -> H+ + ADP + 2-Keto-3-deoxy-6-phosphogluconate  (cytosol)
   Genes: BPNJPA_12330 or BPNJPA_14300

4. 2-dehydro-3-deoxy-D-gluconate-6-phosphate D-glyceraldehyde-3-phosphate-lyase, EC 4.1.2.55, 4.1.2.14
   2-Keto-3-deoxy-6-phosphogluconate <-> Pyruvate + Glyceraldehyde3-phosphate  (cytosol)
   Genes: BPNJPA_12335

5. 2-dehydro-3-deoxy-D-galactonate-6-phosphate D-glyceraldehyde-3-phosphate-lyase (pyruvate-forming), EC 4.1.2.55, 4.1.2.14
   2-Dehydro-3-deoxy-D-galactonate 6-phosphate <-> Pyruvate + Glyceraldehyde3-phosphate  (cytosol)
   Genes: BPNJPA_12335

6. D-4-Hydroxy-2-oxoglutarate glyoxylate-lyase, EC 4.1.1.112, 4.1.1.3, 7.2.4.2
   (2R)-2-hydroxy-4-oxopentanedioate <-> Pyruvate + Glyoxalate  (cytosol)
   Genes: BPNJPA_07125 and BPNJPA_07130

7. ATP:2-dehydro-3-deoxy-D-gluconate 6-phosphotransferase, EC 2.7.1.178, 2.7.1.45
   ATP + 2-keto-3-deoxygluconate -> H+ + ADP + 2-Dehydro-3-deoxy-D-galactonate 6-phosphate  (cytosol)
   Genes: BPNJPA_12330 or BPNJPA_14300